Transport in Homo sapiens (part 27 of 102)
Subsystem of EC_HMR_wBiomass (SysBioChalmers/EnzymeConstrained_humanModels), a genome-scale metabolic model of Homo sapiens. It holds 22879 reactions.
The model file names no subsystems; reactions are grouped by the subsystem or pathway that their identifiers have in BiGG, VMH, KEGG or MetaCyc, so a group may be only a fragment of its pathway.

6084. (No17) (HMR_2468No17)
   2.01733e-07 prot_Q9HAW8 [peroxisome] + pmet_HMR_2468 [endoplasmic reticulum] → 12-hydroxy-13-O-D-glucuronoside-octadec-(9Z)-enoate [endoplasmic reticulum] + UDP [endoplasmic reticulum]

6085. (No18) (HMR_2468No18)
   2.01733e-07 prot_P35503 [peroxisome] + pmet_HMR_2468 [endoplasmic reticulum] → 12-hydroxy-13-O-D-glucuronoside-octadec-(9Z)-enoate [endoplasmic reticulum] + UDP [endoplasmic reticulum]

6086. (No19) (HMR_2468No19)
   2.01733e-07 prot_Q9HAW7 [peroxisome] + pmet_HMR_2468 [endoplasmic reticulum] → 12-hydroxy-13-O-D-glucuronoside-octadec-(9Z)-enoate [endoplasmic reticulum] + UDP [endoplasmic reticulum]

6087. (No20) (HMR_2468No20)
   2.01733e-07 prot_P22310 [peroxisome] + pmet_HMR_2468 [endoplasmic reticulum] → 12-hydroxy-13-O-D-glucuronoside-octadec-(9Z)-enoate [endoplasmic reticulum] + UDP [endoplasmic reticulum]

6088. (No1) (HMR_2469No1)
   2.01733e-07 prot_P36537 [peroxisome] + pmet_HMR_2469 [cytosol] → 12-O-D-glucuronoside-13-hydroxyoctadec-(9Z)-enoate [cytosol] + UDP [cytosol]

6089. (No2) (HMR_2469No2)
   2.01733e-07 prot_Q6UWM9 [peroxisome] + pmet_HMR_2469 [cytosol] → 12-O-D-glucuronoside-13-hydroxyoctadec-(9Z)-enoate [cytosol] + UDP [cytosol]

6090. (No3) (HMR_2469No3)
   2.01733e-07 prot_Q9BY64 [peroxisome] + pmet_HMR_2469 [cytosol] → 12-O-D-glucuronoside-13-hydroxyoctadec-(9Z)-enoate [cytosol] + UDP [cytosol]

6091. (No4) (HMR_2469No4)
   2.01733e-07 prot_Q6NUS8 [peroxisome] + pmet_HMR_2469 [cytosol] → 12-O-D-glucuronoside-13-hydroxyoctadec-(9Z)-enoate [cytosol] + UDP [cytosol]

6092. (No5) (HMR_2469No5)
   2.01733e-07 prot_P06133 [peroxisome] + pmet_HMR_2469 [cytosol] → 12-O-D-glucuronoside-13-hydroxyoctadec-(9Z)-enoate [cytosol] + UDP [cytosol]

6093. (No6) (HMR_2469No6)
   2.01733e-07 prot_P19224 [peroxisome] + pmet_HMR_2469 [cytosol] → 12-O-D-glucuronoside-13-hydroxyoctadec-(9Z)-enoate [cytosol] + UDP [cytosol]

6094. (No7) (HMR_2469No7)
   2.01733e-07 prot_Q3SY77 [peroxisome] + pmet_HMR_2469 [cytosol] → 12-O-D-glucuronoside-13-hydroxyoctadec-(9Z)-enoate [cytosol] + UDP [cytosol]

6095. (No8) (HMR_2469No8)
   2.01733e-07 prot_P16662 [peroxisome] + pmet_HMR_2469 [cytosol] → 12-O-D-glucuronoside-13-hydroxyoctadec-(9Z)-enoate [cytosol] + UDP [cytosol]

6096. (No9) (HMR_2469No9)
   2.01733e-07 prot_Q9Y4X1 [peroxisome] + pmet_HMR_2469 [cytosol] → 12-O-D-glucuronoside-13-hydroxyoctadec-(9Z)-enoate [cytosol] + UDP [cytosol]

6097. (No10) (HMR_2469No10)
   2.01733e-07 prot_P54855 [peroxisome] + pmet_HMR_2469 [cytosol] → 12-O-D-glucuronoside-13-hydroxyoctadec-(9Z)-enoate [cytosol] + UDP [cytosol]

6098. (No11) (HMR_2469No11)
   2.01733e-07 prot_O75795 [peroxisome] + pmet_HMR_2469 [cytosol] → 12-O-D-glucuronoside-13-hydroxyoctadec-(9Z)-enoate [cytosol] + UDP [cytosol]

6099. (No12) (HMR_2469No12)
   2.01733e-07 prot_O75310 [peroxisome] + pmet_HMR_2469 [cytosol] → 12-O-D-glucuronoside-13-hydroxyoctadec-(9Z)-enoate [cytosol] + UDP [cytosol]

6100. (No13) (HMR_2469No13)
   2.01733e-07 prot_P35504 [peroxisome] + pmet_HMR_2469 [cytosol] → 12-O-D-glucuronoside-13-hydroxyoctadec-(9Z)-enoate [cytosol] + UDP [cytosol]

6101. (No14) (HMR_2469No14)
   2.01733e-07 prot_O60656 [peroxisome] + pmet_HMR_2469 [cytosol] → 12-O-D-glucuronoside-13-hydroxyoctadec-(9Z)-enoate [cytosol] + UDP [cytosol]

6102. (No15) (HMR_2469No15)
   2.01733e-07 prot_P22309 [peroxisome] + pmet_HMR_2469 [cytosol] → 12-O-D-glucuronoside-13-hydroxyoctadec-(9Z)-enoate [cytosol] + UDP [cytosol]

6103. (No16) (HMR_2469No16)
   2.01733e-07 prot_Q9HAW9 [peroxisome] + pmet_HMR_2469 [cytosol] → 12-O-D-glucuronoside-13-hydroxyoctadec-(9Z)-enoate [cytosol] + UDP [cytosol]

6104. (No17) (HMR_2469No17)
   2.01733e-07 prot_Q9HAW8 [peroxisome] + pmet_HMR_2469 [cytosol] → 12-O-D-glucuronoside-13-hydroxyoctadec-(9Z)-enoate [cytosol] + UDP [cytosol]

6105. (No18) (HMR_2469No18)
   2.01733e-07 prot_P35503 [peroxisome] + pmet_HMR_2469 [cytosol] → 12-O-D-glucuronoside-13-hydroxyoctadec-(9Z)-enoate [cytosol] + UDP [cytosol]

6106. (No19) (HMR_2469No19)
   2.01733e-07 prot_Q9HAW7 [peroxisome] + pmet_HMR_2469 [cytosol] → 12-O-D-glucuronoside-13-hydroxyoctadec-(9Z)-enoate [cytosol] + UDP [cytosol]

6107. (No20) (HMR_2469No20)
   2.01733e-07 prot_P22310 [peroxisome] + pmet_HMR_2469 [cytosol] → 12-O-D-glucuronoside-13-hydroxyoctadec-(9Z)-enoate [cytosol] + UDP [cytosol]

6108. (No1) (HMR_2470No1)
   2.01733e-07 prot_P36537 [peroxisome] + pmet_HMR_2470 [endoplasmic reticulum] → 12-O-D-glucuronoside-13-hydroxyoctadec-(9Z)-enoate [endoplasmic reticulum] + UDP [endoplasmic reticulum]

6109. (No2) (HMR_2470No2)
   2.01733e-07 prot_Q6UWM9 [peroxisome] + pmet_HMR_2470 [endoplasmic reticulum] → 12-O-D-glucuronoside-13-hydroxyoctadec-(9Z)-enoate [endoplasmic reticulum] + UDP [endoplasmic reticulum]

6110. (No3) (HMR_2470No3)
   2.01733e-07 prot_Q9BY64 [peroxisome] + pmet_HMR_2470 [endoplasmic reticulum] → 12-O-D-glucuronoside-13-hydroxyoctadec-(9Z)-enoate [endoplasmic reticulum] + UDP [endoplasmic reticulum]

6111. (No4) (HMR_2470No4)
   2.01733e-07 prot_Q6NUS8 [peroxisome] + pmet_HMR_2470 [endoplasmic reticulum] → 12-O-D-glucuronoside-13-hydroxyoctadec-(9Z)-enoate [endoplasmic reticulum] + UDP [endoplasmic reticulum]

6112. (No5) (HMR_2470No5)
   2.01733e-07 prot_P06133 [peroxisome] + pmet_HMR_2470 [endoplasmic reticulum] → 12-O-D-glucuronoside-13-hydroxyoctadec-(9Z)-enoate [endoplasmic reticulum] + UDP [endoplasmic reticulum]

6113. (No6) (HMR_2470No6)
   2.01733e-07 prot_P19224 [peroxisome] + pmet_HMR_2470 [endoplasmic reticulum] → 12-O-D-glucuronoside-13-hydroxyoctadec-(9Z)-enoate [endoplasmic reticulum] + UDP [endoplasmic reticulum]

6114. (No7) (HMR_2470No7)
   2.01733e-07 prot_Q3SY77 [peroxisome] + pmet_HMR_2470 [endoplasmic reticulum] → 12-O-D-glucuronoside-13-hydroxyoctadec-(9Z)-enoate [endoplasmic reticulum] + UDP [endoplasmic reticulum]

6115. (No8) (HMR_2470No8)
   2.01733e-07 prot_P16662 [peroxisome] + pmet_HMR_2470 [endoplasmic reticulum] → 12-O-D-glucuronoside-13-hydroxyoctadec-(9Z)-enoate [endoplasmic reticulum] + UDP [endoplasmic reticulum]

6116. (No9) (HMR_2470No9)
   2.01733e-07 prot_Q9Y4X1 [peroxisome] + pmet_HMR_2470 [endoplasmic reticulum] → 12-O-D-glucuronoside-13-hydroxyoctadec-(9Z)-enoate [endoplasmic reticulum] + UDP [endoplasmic reticulum]

6117. (No10) (HMR_2470No10)
   2.01733e-07 prot_P54855 [peroxisome] + pmet_HMR_2470 [endoplasmic reticulum] → 12-O-D-glucuronoside-13-hydroxyoctadec-(9Z)-enoate [endoplasmic reticulum] + UDP [endoplasmic reticulum]

6118. (No11) (HMR_2470No11)
   2.01733e-07 prot_O75795 [peroxisome] + pmet_HMR_2470 [endoplasmic reticulum] → 12-O-D-glucuronoside-13-hydroxyoctadec-(9Z)-enoate [endoplasmic reticulum] + UDP [endoplasmic reticulum]

6119. (No12) (HMR_2470No12)
   2.01733e-07 prot_O75310 [peroxisome] + pmet_HMR_2470 [endoplasmic reticulum] → 12-O-D-glucuronoside-13-hydroxyoctadec-(9Z)-enoate [endoplasmic reticulum] + UDP [endoplasmic reticulum]

6120. (No13) (HMR_2470No13)
   2.01733e-07 prot_P35504 [peroxisome] + pmet_HMR_2470 [endoplasmic reticulum] → 12-O-D-glucuronoside-13-hydroxyoctadec-(9Z)-enoate [endoplasmic reticulum] + UDP [endoplasmic reticulum]

6121. (No14) (HMR_2470No14)
   2.01733e-07 prot_O60656 [peroxisome] + pmet_HMR_2470 [endoplasmic reticulum] → 12-O-D-glucuronoside-13-hydroxyoctadec-(9Z)-enoate [endoplasmic reticulum] + UDP [endoplasmic reticulum]

6122. (No15) (HMR_2470No15)
   2.01733e-07 prot_P22309 [peroxisome] + pmet_HMR_2470 [endoplasmic reticulum] → 12-O-D-glucuronoside-13-hydroxyoctadec-(9Z)-enoate [endoplasmic reticulum] + UDP [endoplasmic reticulum]

6123. (No16) (HMR_2470No16)
   2.01733e-07 prot_Q9HAW9 [peroxisome] + pmet_HMR_2470 [endoplasmic reticulum] → 12-O-D-glucuronoside-13-hydroxyoctadec-(9Z)-enoate [endoplasmic reticulum] + UDP [endoplasmic reticulum]

6124. (No17) (HMR_2470No17)
   2.01733e-07 prot_Q9HAW8 [peroxisome] + pmet_HMR_2470 [endoplasmic reticulum] → 12-O-D-glucuronoside-13-hydroxyoctadec-(9Z)-enoate [endoplasmic reticulum] + UDP [endoplasmic reticulum]

6125. (No18) (HMR_2470No18)
   2.01733e-07 prot_P35503 [peroxisome] + pmet_HMR_2470 [endoplasmic reticulum] → 12-O-D-glucuronoside-13-hydroxyoctadec-(9Z)-enoate [endoplasmic reticulum] + UDP [endoplasmic reticulum]

6126. (No19) (HMR_2470No19)
   2.01733e-07 prot_Q9HAW7 [peroxisome] + pmet_HMR_2470 [endoplasmic reticulum] → 12-O-D-glucuronoside-13-hydroxyoctadec-(9Z)-enoate [endoplasmic reticulum] + UDP [endoplasmic reticulum]

6127. (No20) (HMR_2470No20)
   2.01733e-07 prot_P22310 [peroxisome] + pmet_HMR_2470 [endoplasmic reticulum] → 12-O-D-glucuronoside-13-hydroxyoctadec-(9Z)-enoate [endoplasmic reticulum] + UDP [endoplasmic reticulum]

6128. (No1) (HMR_6400No1)
   pmet_HMR_6400 [cytosol] + 1.213e-06 prot_O43766 [peroxisome] → 2 5-deoxyadenosine [cytosol] + lipoyl-[ACP] [cytosol] + 2 methionine [cytosol] + 2 PAP [cytosol]

6129. (No1) (HMR_6401No1)
   apoA1 [cytosol] + lipoyl-[ACP] [cytosol] + 0.00138889 prot_A6NK58 [peroxisome] → [ACP] [cytosol] + N6-(lipoyl)lysine [cytosol]

6130. (No1) (HMR_6404No1)
   N6-(lipoyl)lysine [cytosol] + H+ [cytosol] + NADH [cytosol] + 8.16993e-07 prot_P09622 [peroxisome] → N6-(dihydrolipoyl)lysine [cytosol] + NAD+ [cytosol]

6131. (reversible) (No1) (HMR_6404_REVNo1)
   N6-(dihydrolipoyl)lysine [cytosol] + NAD+ [cytosol] + 4.83933e-07 prot_P09622 [peroxisome] → N6-(lipoyl)lysine [cytosol] + H+ [cytosol] + NADH [cytosol]

6132. (No2) (HMR_6400No2)
   pmet_HMR_6400 [cytosol] + 0.00138889 prot_A6NK58 [peroxisome] → 2 5-deoxyadenosine [cytosol] + lipoyl-[ACP] [cytosol] + 2 methionine [cytosol] + 2 PAP [cytosol]

6133. (No1) (HMR_2472No1)
   0.0060562 prot_O95864 [peroxisome] + pmet_HMR_2472 [cytosol] → (6Z,9Z,12Z,15Z)-octadecatetraenoyl-CoA [cytosol] + 2 H2O [cytosol] + NADP+ [cytosol]

6134. (No2) (HMR_2472No2)
   0.000793651 prot_O60427 [peroxisome] + pmet_HMR_2472 [cytosol] → (6Z,9Z,12Z,15Z)-octadecatetraenoyl-CoA [cytosol] + 2 H2O [cytosol] + NADP+ [cytosol]

6135. (No3) (HMR_2472No3)
   0.000793651 prot_Q9Y5Q0 [peroxisome] + pmet_HMR_2472 [cytosol] → (6Z,9Z,12Z,15Z)-octadecatetraenoyl-CoA [cytosol] + 2 H2O [cytosol] + NADP+ [cytosol]

6136. (No1) (HMR_2475No1)
   0.000102881 prot_Q9NYP7 [peroxisome] + pmet_HMR_2475 [cytosol] → 3-keto-eicosa-8,11,14,17-all-cis-tetraenoyl-CoA [cytosol] + CO2 [cytosol] + CoA [cytosol]

6137. (No1) (HMR_2478No1)
   3-keto-eicosa-8,11,14,17-all-cis-tetraenoyl-CoA [cytosol] + H+ [cytosol] + NADPH [cytosol] + 4.78927e-05 prot_Q53GQ0 [peroxisome] → 3(S)-hydroxy-all-cis-8,11,14,17-eicosatetraenoyl-CoA [cytosol] + NADP+ [cytosol]

6138. (No2) (HMR_2475No2)
   0.000102881 prot_Q9BW60 [peroxisome] + pmet_HMR_2475 [cytosol] → 3-keto-eicosa-8,11,14,17-all-cis-tetraenoyl-CoA [cytosol] + CO2 [cytosol] + CoA [cytosol]

6139. (No3) (HMR_2475No3)
   0.000102881 prot_Q9GZR5 [peroxisome] + pmet_HMR_2475 [cytosol] → 3-keto-eicosa-8,11,14,17-all-cis-tetraenoyl-CoA [cytosol] + CO2 [cytosol] + CoA [cytosol]

6140. (No4) (HMR_2475No4)
   0.000102881 prot_Q9HB03 [peroxisome] + pmet_HMR_2475 [cytosol] → 3-keto-eicosa-8,11,14,17-all-cis-tetraenoyl-CoA [cytosol] + CO2 [cytosol] + CoA [cytosol]

6141. (No5) (HMR_2475No5)
   0.000102881 prot_A1L3X0 [peroxisome] + pmet_HMR_2475 [cytosol] → 3-keto-eicosa-8,11,14,17-all-cis-tetraenoyl-CoA [cytosol] + CO2 [cytosol] + CoA [cytosol]

6142. (No6) (HMR_2475No6)
   0.000102881 prot_Q9H5J4 [peroxisome] + pmet_HMR_2475 [cytosol] → 3-keto-eicosa-8,11,14,17-all-cis-tetraenoyl-CoA [cytosol] + CO2 [cytosol] + CoA [cytosol]

6143. (No1) (HMR_2480No1)
   6.61376e-11 prot_Q9P035 [peroxisome] + pmet_HMR_2480 [cytosol] → eicosa-(2E,8Z,11Z,14Z,17Z)-pentaenoyl-CoA [cytosol] + H2O [cytosol]

6144. (No2) (HMR_2480No2)
   6.61376e-11 prot_Q9BW72 [peroxisome] + pmet_HMR_2480 [cytosol] → eicosa-(2E,8Z,11Z,14Z,17Z)-pentaenoyl-CoA [cytosol] + H2O [cytosol]

6145. (No3) (HMR_2480No3)
   6.61376e-11 prot_B0YJ81 [peroxisome] + pmet_HMR_2480 [cytosol] → eicosa-(2E,8Z,11Z,14Z,17Z)-pentaenoyl-CoA [cytosol] + H2O [cytosol]

6146. (No4) (HMR_2480No4)
   6.61376e-11 prot_Q5VWC8 [peroxisome] + pmet_HMR_2480 [cytosol] → eicosa-(2E,8Z,11Z,14Z,17Z)-pentaenoyl-CoA [cytosol] + H2O [cytosol]

6147. (No5) (HMR_2480No5)
   6.61376e-11 prot_Q6Y1H2 [peroxisome] + pmet_HMR_2480 [cytosol] → eicosa-(2E,8Z,11Z,14Z,17Z)-pentaenoyl-CoA [cytosol] + H2O [cytosol]

6148. (No1) (HMR_2482No1)
   0.00173611 prot_Q9NZ01 [peroxisome] + pmet_HMR_2482 [cytosol] → (8Z,11Z,14Z,17Z)-eicosatetraenoyl-CoA [cytosol] + NADP+ [cytosol]

6149. (No2) (HMR_2482No2)
   0.00173611 prot_Q5HYJ1 [peroxisome] + pmet_HMR_2482 [cytosol] → (8Z,11Z,14Z,17Z)-eicosatetraenoyl-CoA [cytosol] + NADP+ [cytosol]

6150. (No1) (HMR_2484No1)
   0.0060562 prot_O95864 [peroxisome] + pmet_HMR_2484 [cytosol] → (5Z,8Z,11Z,14Z,17Z)-eicosapentaenoyl-CoA [cytosol] + 2 H2O [cytosol] + NADP+ [cytosol]

6151. (No2) (HMR_2484No2)
   0.000793651 prot_O60427 [peroxisome] + pmet_HMR_2484 [cytosol] → (5Z,8Z,11Z,14Z,17Z)-eicosapentaenoyl-CoA [cytosol] + 2 H2O [cytosol] + NADP+ [cytosol]

6152. (No3) (HMR_2484No3)
   0.000793651 prot_Q9Y5Q0 [peroxisome] + pmet_HMR_2484 [cytosol] → (5Z,8Z,11Z,14Z,17Z)-eicosapentaenoyl-CoA [cytosol] + 2 H2O [cytosol] + NADP+ [cytosol]

6153. (No1) (HMR_2486No1)
   0.000102881 prot_Q9NYP7 [peroxisome] + pmet_HMR_2486 [cytosol] → 3-oxo-docosa-7,10,13,16,19-all-cis-pentaenoyl-CoA [cytosol] + CO2 [cytosol] + CoA [cytosol]

6154. (No1) (HMR_2489No1)
   3-oxo-docosa-7,10,13,16,19-all-cis-pentaenoyl-CoA [cytosol] + H+ [cytosol] + NADPH [cytosol] + 4.78927e-05 prot_Q53GQ0 [peroxisome] → 3(S)-hydroxy-docosa-7,10,13,16,19-all-cis-pentaenoyl-CoA [cytosol] + NADP+ [cytosol]

6155. (No2) (HMR_2486No2)
   0.000102881 prot_Q9BW60 [peroxisome] + pmet_HMR_2486 [cytosol] → 3-oxo-docosa-7,10,13,16,19-all-cis-pentaenoyl-CoA [cytosol] + CO2 [cytosol] + CoA [cytosol]

6156. (No3) (HMR_2486No3)
   0.000102881 prot_Q9GZR5 [peroxisome] + pmet_HMR_2486 [cytosol] → 3-oxo-docosa-7,10,13,16,19-all-cis-pentaenoyl-CoA [cytosol] + CO2 [cytosol] + CoA [cytosol]

6157. (No4) (HMR_2486No4)
   0.000102881 prot_Q9HB03 [peroxisome] + pmet_HMR_2486 [cytosol] → 3-oxo-docosa-7,10,13,16,19-all-cis-pentaenoyl-CoA [cytosol] + CO2 [cytosol] + CoA [cytosol]

6158. (No5) (HMR_2486No5)
   0.000102881 prot_A1L3X0 [peroxisome] + pmet_HMR_2486 [cytosol] → 3-oxo-docosa-7,10,13,16,19-all-cis-pentaenoyl-CoA [cytosol] + CO2 [cytosol] + CoA [cytosol]

6159. (No6) (HMR_2486No6)
   0.000102881 prot_Q9H5J4 [peroxisome] + pmet_HMR_2486 [cytosol] → 3-oxo-docosa-7,10,13,16,19-all-cis-pentaenoyl-CoA [cytosol] + CO2 [cytosol] + CoA [cytosol]

6160. (No1) (HMR_2491No1)
   6.61376e-11 prot_Q9P035 [peroxisome] + pmet_HMR_2491 [cytosol] → 2-trans-7,10,13,16,19-all-cis-docosahexaenoyl-CoA [cytosol] + H2O [cytosol]

6161. (No2) (HMR_2491No2)
   6.61376e-11 prot_Q9BW72 [peroxisome] + pmet_HMR_2491 [cytosol] → 2-trans-7,10,13,16,19-all-cis-docosahexaenoyl-CoA [cytosol] + H2O [cytosol]

6162. (No3) (HMR_2491No3)
   6.61376e-11 prot_B0YJ81 [peroxisome] + pmet_HMR_2491 [cytosol] → 2-trans-7,10,13,16,19-all-cis-docosahexaenoyl-CoA [cytosol] + H2O [cytosol]

6163. (No4) (HMR_2491No4)
   6.61376e-11 prot_Q5VWC8 [peroxisome] + pmet_HMR_2491 [cytosol] → 2-trans-7,10,13,16,19-all-cis-docosahexaenoyl-CoA [cytosol] + H2O [cytosol]

6164. (No5) (HMR_2491No5)
   6.61376e-11 prot_Q6Y1H2 [peroxisome] + pmet_HMR_2491 [cytosol] → 2-trans-7,10,13,16,19-all-cis-docosahexaenoyl-CoA [cytosol] + H2O [cytosol]

6165. (No1) (HMR_2493No1)
   0.00173611 prot_Q9NZ01 [peroxisome] + pmet_HMR_2493 [cytosol] → (7Z,10Z,13Z,16Z,19Z)-docosapentaenoyl-CoA [cytosol] + NADP+ [cytosol]

6166. (No2) (HMR_2493No2)
   0.00173611 prot_Q5HYJ1 [peroxisome] + pmet_HMR_2493 [cytosol] → (7Z,10Z,13Z,16Z,19Z)-docosapentaenoyl-CoA [cytosol] + NADP+ [cytosol]

6167. (No1) (HMR_2497No1)
   0.000102881 prot_Q9NYP7 [peroxisome] + pmet_HMR_2497 [cytosol] → 3-oxo-tetracosa-9,12,15,18,21-all-cis-pentaenoyl-CoA [cytosol] + CO2 [cytosol] + CoA [cytosol]

6168. (No1) (HMR_2499No1)
   3-oxo-tetracosa-9,12,15,18,21-all-cis-pentaenoyl-CoA [cytosol] + H+ [cytosol] + NADPH [cytosol] + 4.78927e-05 prot_Q53GQ0 [peroxisome] → 3(S)-hydroxy-tetracosa-9,12,15,18,21-all-cis-pentaenoyl-CoA [cytosol] + NADP+ [cytosol]

6169. (No2) (HMR_2497No2)
   0.000102881 prot_Q9BW60 [peroxisome] + pmet_HMR_2497 [cytosol] → 3-oxo-tetracosa-9,12,15,18,21-all-cis-pentaenoyl-CoA [cytosol] + CO2 [cytosol] + CoA [cytosol]

6170. (No3) (HMR_2497No3)
   0.000102881 prot_Q9GZR5 [peroxisome] + pmet_HMR_2497 [cytosol] → 3-oxo-tetracosa-9,12,15,18,21-all-cis-pentaenoyl-CoA [cytosol] + CO2 [cytosol] + CoA [cytosol]

6171. (No4) (HMR_2497No4)
   0.000102881 prot_Q9HB03 [peroxisome] + pmet_HMR_2497 [cytosol] → 3-oxo-tetracosa-9,12,15,18,21-all-cis-pentaenoyl-CoA [cytosol] + CO2 [cytosol] + CoA [cytosol]

6172. (No5) (HMR_2497No5)
   0.000102881 prot_A1L3X0 [peroxisome] + pmet_HMR_2497 [cytosol] → 3-oxo-tetracosa-9,12,15,18,21-all-cis-pentaenoyl-CoA [cytosol] + CO2 [cytosol] + CoA [cytosol]

6173. (No6) (HMR_2497No6)
   0.000102881 prot_Q9H5J4 [peroxisome] + pmet_HMR_2497 [cytosol] → 3-oxo-tetracosa-9,12,15,18,21-all-cis-pentaenoyl-CoA [cytosol] + CO2 [cytosol] + CoA [cytosol]

6174. (No1) (HMR_2501No1)
   6.61376e-11 prot_Q9P035 [peroxisome] + pmet_HMR_2501 [cytosol] → 2-trans-9,12,15,18,21-all-cis-tetracosahexaenoyl-CoA [cytosol] + H2O [cytosol]

6175. (No2) (HMR_2501No2)
   6.61376e-11 prot_Q9BW72 [peroxisome] + pmet_HMR_2501 [cytosol] → 2-trans-9,12,15,18,21-all-cis-tetracosahexaenoyl-CoA [cytosol] + H2O [cytosol]

6176. (No3) (HMR_2501No3)
   6.61376e-11 prot_B0YJ81 [peroxisome] + pmet_HMR_2501 [cytosol] → 2-trans-9,12,15,18,21-all-cis-tetracosahexaenoyl-CoA [cytosol] + H2O [cytosol]

6177. (No4) (HMR_2501No4)
   6.61376e-11 prot_Q5VWC8 [peroxisome] + pmet_HMR_2501 [cytosol] → 2-trans-9,12,15,18,21-all-cis-tetracosahexaenoyl-CoA [cytosol] + H2O [cytosol]

6178. (No5) (HMR_2501No5)
   6.61376e-11 prot_Q6Y1H2 [peroxisome] + pmet_HMR_2501 [cytosol] → 2-trans-9,12,15,18,21-all-cis-tetracosahexaenoyl-CoA [cytosol] + H2O [cytosol]

6179. (No1) (HMR_2503No1)
   0.00173611 prot_Q9NZ01 [peroxisome] + pmet_HMR_2503 [cytosol] → (9Z,12Z,15Z,18Z,21Z)-tetracosapentaenoyl-CoA [cytosol] + NADP+ [cytosol]

6180. (No2) (HMR_2503No2)
   0.00173611 prot_Q5HYJ1 [peroxisome] + pmet_HMR_2503 [cytosol] → (9Z,12Z,15Z,18Z,21Z)-tetracosapentaenoyl-CoA [cytosol] + NADP+ [cytosol]

6181. (No1) (HMR_2505No1)
   0.0060562 prot_O95864 [peroxisome] + pmet_HMR_2505 [cytosol] → (6Z,9Z,12Z,15Z,18Z,21Z)-tetracosahexaenoyl-CoA [cytosol] + 2 H2O [cytosol] + NAD+ [cytosol]

6182. (No2) (HMR_2505No2)
   0.000793651 prot_O60427 [peroxisome] + pmet_HMR_2505 [cytosol] → (6Z,9Z,12Z,15Z,18Z,21Z)-tetracosahexaenoyl-CoA [cytosol] + 2 H2O [cytosol] + NAD+ [cytosol]

6183. (No3) (HMR_2505No3)
   0.000793651 prot_Q9Y5Q0 [peroxisome] + pmet_HMR_2505 [cytosol] → (6Z,9Z,12Z,15Z,18Z,21Z)-tetracosahexaenoyl-CoA [cytosol] + 2 H2O [cytosol] + NAD+ [cytosol]

6184. (No1) (HMR_2515No1)
   0.000102881 prot_Q9NYP7 [peroxisome] + pmet_HMR_2515 [cytosol] → 3-oxo-docosa-10,13,16,19-all-cis-tetraenoyl-CoA [cytosol] + CO2 [cytosol] + CoA [cytosol]

6185. (No1) (HMR_2516No1)
   3-oxo-docosa-10,13,16,19-all-cis-tetraenoyl-CoA [cytosol] + H+ [cytosol] + NADPH [cytosol] + 4.78927e-05 prot_Q53GQ0 [peroxisome] → 3(S)-hydroxy-docosa-10,13,16,19-all-cis-tetraenoyl-CoA [cytosol] + NADP+ [cytosol]

6186. (No2) (HMR_2515No2)
   0.000102881 prot_Q9BW60 [peroxisome] + pmet_HMR_2515 [cytosol] → 3-oxo-docosa-10,13,16,19-all-cis-tetraenoyl-CoA [cytosol] + CO2 [cytosol] + CoA [cytosol]

6187. (No3) (HMR_2515No3)
   0.000102881 prot_Q9GZR5 [peroxisome] + pmet_HMR_2515 [cytosol] → 3-oxo-docosa-10,13,16,19-all-cis-tetraenoyl-CoA [cytosol] + CO2 [cytosol] + CoA [cytosol]

6188. (No4) (HMR_2515No4)
   0.000102881 prot_Q9HB03 [peroxisome] + pmet_HMR_2515 [cytosol] → 3-oxo-docosa-10,13,16,19-all-cis-tetraenoyl-CoA [cytosol] + CO2 [cytosol] + CoA [cytosol]

6189. (No5) (HMR_2515No5)
   0.000102881 prot_A1L3X0 [peroxisome] + pmet_HMR_2515 [cytosol] → 3-oxo-docosa-10,13,16,19-all-cis-tetraenoyl-CoA [cytosol] + CO2 [cytosol] + CoA [cytosol]

6190. (No6) (HMR_2515No6)
   0.000102881 prot_Q9H5J4 [peroxisome] + pmet_HMR_2515 [cytosol] → 3-oxo-docosa-10,13,16,19-all-cis-tetraenoyl-CoA [cytosol] + CO2 [cytosol] + CoA [cytosol]

6191. (No1) (HMR_2518No1)
   6.61376e-11 prot_Q9P035 [peroxisome] + pmet_HMR_2518 [cytosol] → H2O [cytosol] + trans,cis,cis,cis,cis-2,10,13,16,19-docosapentaenoyl-CoA [cytosol]

6192. (No2) (HMR_2518No2)
   6.61376e-11 prot_Q9BW72 [peroxisome] + pmet_HMR_2518 [cytosol] → H2O [cytosol] + trans,cis,cis,cis,cis-2,10,13,16,19-docosapentaenoyl-CoA [cytosol]

6193. (No3) (HMR_2518No3)
   6.61376e-11 prot_B0YJ81 [peroxisome] + pmet_HMR_2518 [cytosol] → H2O [cytosol] + trans,cis,cis,cis,cis-2,10,13,16,19-docosapentaenoyl-CoA [cytosol]

6194. (No4) (HMR_2518No4)
   6.61376e-11 prot_Q5VWC8 [peroxisome] + pmet_HMR_2518 [cytosol] → H2O [cytosol] + trans,cis,cis,cis,cis-2,10,13,16,19-docosapentaenoyl-CoA [cytosol]

6195. (No5) (HMR_2518No5)
   6.61376e-11 prot_Q6Y1H2 [peroxisome] + pmet_HMR_2518 [cytosol] → H2O [cytosol] + trans,cis,cis,cis,cis-2,10,13,16,19-docosapentaenoyl-CoA [cytosol]

6196. (No1) (HMR_2520No1)
   0.00173611 prot_Q9NZ01 [peroxisome] + pmet_HMR_2520 [cytosol] → 10,13,16,19-docosatetraenoyl-CoA [cytosol] + NADP+ [cytosol]

6197. (No2) (HMR_2520No2)
   0.00173611 prot_Q5HYJ1 [peroxisome] + pmet_HMR_2520 [cytosol] → 10,13,16,19-docosatetraenoyl-CoA [cytosol] + NADP+ [cytosol]

6198. (No1) (HMR_2522No1)
   0.000102881 prot_Q9NYP7 [peroxisome] + pmet_HMR_2522 [cytosol] → 3-oxo-tetracosa-12,15,18,21-all-cis-tetraenoyl-CoA [cytosol] + CO2 [cytosol] + CoA [cytosol]

6199. (No1) (HMR_2524No1)
   3-oxo-tetracosa-12,15,18,21-all-cis-tetraenoyl-CoA [cytosol] + H+ [cytosol] + NADPH [cytosol] + 4.78927e-05 prot_Q53GQ0 [peroxisome] → 3(S)-hydroxy-tetracosa-12,15,18,21-all-cis-tetraenoyl-CoA [cytosol] + NADP+ [cytosol]

6200. (No2) (HMR_2522No2)
   0.000102881 prot_Q9BW60 [peroxisome] + pmet_HMR_2522 [cytosol] → 3-oxo-tetracosa-12,15,18,21-all-cis-tetraenoyl-CoA [cytosol] + CO2 [cytosol] + CoA [cytosol]

6201. (No3) (HMR_2522No3)
   0.000102881 prot_Q9GZR5 [peroxisome] + pmet_HMR_2522 [cytosol] → 3-oxo-tetracosa-12,15,18,21-all-cis-tetraenoyl-CoA [cytosol] + CO2 [cytosol] + CoA [cytosol]

6202. (No4) (HMR_2522No4)
   0.000102881 prot_Q9HB03 [peroxisome] + pmet_HMR_2522 [cytosol] → 3-oxo-tetracosa-12,15,18,21-all-cis-tetraenoyl-CoA [cytosol] + CO2 [cytosol] + CoA [cytosol]

6203. (No5) (HMR_2522No5)
   0.000102881 prot_A1L3X0 [peroxisome] + pmet_HMR_2522 [cytosol] → 3-oxo-tetracosa-12,15,18,21-all-cis-tetraenoyl-CoA [cytosol] + CO2 [cytosol] + CoA [cytosol]

6204. (No6) (HMR_2522No6)
   0.000102881 prot_Q9H5J4 [peroxisome] + pmet_HMR_2522 [cytosol] → 3-oxo-tetracosa-12,15,18,21-all-cis-tetraenoyl-CoA [cytosol] + CO2 [cytosol] + CoA [cytosol]

6205. (No1) (HMR_2526No1)
   6.61376e-11 prot_Q9P035 [peroxisome] + pmet_HMR_2526 [cytosol] → H2O [cytosol] + trans,cis,cis,cis,cis-2,12,15,18,21-tetracosapentaenoyl-CoA [cytosol]

6206. (No2) (HMR_2526No2)
   6.61376e-11 prot_Q9BW72 [peroxisome] + pmet_HMR_2526 [cytosol] → H2O [cytosol] + trans,cis,cis,cis,cis-2,12,15,18,21-tetracosapentaenoyl-CoA [cytosol]

6207. (No3) (HMR_2526No3)
   6.61376e-11 prot_B0YJ81 [peroxisome] + pmet_HMR_2526 [cytosol] → H2O [cytosol] + trans,cis,cis,cis,cis-2,12,15,18,21-tetracosapentaenoyl-CoA [cytosol]

6208. (No4) (HMR_2526No4)
   6.61376e-11 prot_Q5VWC8 [peroxisome] + pmet_HMR_2526 [cytosol] → H2O [cytosol] + trans,cis,cis,cis,cis-2,12,15,18,21-tetracosapentaenoyl-CoA [cytosol]

6209. (No5) (HMR_2526No5)
   6.61376e-11 prot_Q6Y1H2 [peroxisome] + pmet_HMR_2526 [cytosol] → H2O [cytosol] + trans,cis,cis,cis,cis-2,12,15,18,21-tetracosapentaenoyl-CoA [cytosol]

6210. (No1) (HMR_2528No1)
   0.00173611 prot_Q9NZ01 [peroxisome] + pmet_HMR_2528 [cytosol] → 12,15,18,21-tetracosatetraenoyl-CoA [cytosol] + NADP+ [cytosol]

6211. (No2) (HMR_2528No2)
   0.00173611 prot_Q5HYJ1 [peroxisome] + pmet_HMR_2528 [cytosol] → 12,15,18,21-tetracosatetraenoyl-CoA [cytosol] + NADP+ [cytosol]

6212. (No1) (HMR_2530No1)
   0.000102881 prot_Q9NYP7 [peroxisome] + pmet_HMR_2530 [cytosol] → 3-oxoeicosa-cis,cis,cis-11,14,17-trienoyl-CoA [cytosol] + CO2 [cytosol] + CoA [cytosol]

6213. (No1) (HMR_2533No1)
   3-oxoeicosa-cis,cis,cis-11,14,17-trienoyl-CoA [cytosol] + H+ [cytosol] + NADPH [cytosol] + 4.78927e-05 prot_Q53GQ0 [peroxisome] → (3S)-hydroxy-eicosa-cis,cis,cis-11,14,17-trienoyl-CoA [cytosol] + NADP+ [cytosol]

6214. (No2) (HMR_2530No2)
   0.000102881 prot_Q9BW60 [peroxisome] + pmet_HMR_2530 [cytosol] → 3-oxoeicosa-cis,cis,cis-11,14,17-trienoyl-CoA [cytosol] + CO2 [cytosol] + CoA [cytosol]

6215. (No3) (HMR_2530No3)
   0.000102881 prot_Q9GZR5 [peroxisome] + pmet_HMR_2530 [cytosol] → 3-oxoeicosa-cis,cis,cis-11,14,17-trienoyl-CoA [cytosol] + CO2 [cytosol] + CoA [cytosol]

6216. (No4) (HMR_2530No4)
   0.000102881 prot_Q9HB03 [peroxisome] + pmet_HMR_2530 [cytosol] → 3-oxoeicosa-cis,cis,cis-11,14,17-trienoyl-CoA [cytosol] + CO2 [cytosol] + CoA [cytosol]

6217. (No5) (HMR_2530No5)
   0.000102881 prot_A1L3X0 [peroxisome] + pmet_HMR_2530 [cytosol] → 3-oxoeicosa-cis,cis,cis-11,14,17-trienoyl-CoA [cytosol] + CO2 [cytosol] + CoA [cytosol]

6218. (No6) (HMR_2530No6)
   0.000102881 prot_Q9H5J4 [peroxisome] + pmet_HMR_2530 [cytosol] → 3-oxoeicosa-cis,cis,cis-11,14,17-trienoyl-CoA [cytosol] + CO2 [cytosol] + CoA [cytosol]

6219. (No1) (HMR_2535No1)
   6.61376e-11 prot_Q9P035 [peroxisome] + pmet_HMR_2535 [cytosol] → H2O [cytosol] + trans,cis,cis,cis-2,11,14,17-eicosatetraenoyl-CoA [cytosol]

6220. (No2) (HMR_2535No2)
   6.61376e-11 prot_Q9BW72 [peroxisome] + pmet_HMR_2535 [cytosol] → H2O [cytosol] + trans,cis,cis,cis-2,11,14,17-eicosatetraenoyl-CoA [cytosol]

6221. (No3) (HMR_2535No3)
   6.61376e-11 prot_B0YJ81 [peroxisome] + pmet_HMR_2535 [cytosol] → H2O [cytosol] + trans,cis,cis,cis-2,11,14,17-eicosatetraenoyl-CoA [cytosol]

6222. (No4) (HMR_2535No4)
   6.61376e-11 prot_Q5VWC8 [peroxisome] + pmet_HMR_2535 [cytosol] → H2O [cytosol] + trans,cis,cis,cis-2,11,14,17-eicosatetraenoyl-CoA [cytosol]

6223. (No5) (HMR_2535No5)
   6.61376e-11 prot_Q6Y1H2 [peroxisome] + pmet_HMR_2535 [cytosol] → H2O [cytosol] + trans,cis,cis,cis-2,11,14,17-eicosatetraenoyl-CoA [cytosol]

6224. (No1) (HMR_2537No1)
   0.00173611 prot_Q9NZ01 [peroxisome] + pmet_HMR_2537 [cytosol] → (11Z,14Z,17Z)-eicosatrienoyl-CoA [cytosol] + NADP+ [cytosol]

6225. (No2) (HMR_2537No2)
   0.00173611 prot_Q5HYJ1 [peroxisome] + pmet_HMR_2537 [cytosol] → (11Z,14Z,17Z)-eicosatrienoyl-CoA [cytosol] + NADP+ [cytosol]

6226. (No1) (HMR_2540No1)
   0.000102881 prot_Q9NYP7 [peroxisome] + pmet_HMR_2540 [cytosol] → 3-oxo-docosa-13,16,19-all-cis-trienoyl-CoA [cytosol] + CO2 [cytosol] + CoA [cytosol]

6227. (No1) (HMR_2541No1)
   3-oxo-docosa-13,16,19-all-cis-trienoyl-CoA [cytosol] + H+ [cytosol] + NADPH [cytosol] + 4.78927e-05 prot_Q53GQ0 [peroxisome] → 3(S)-hydroxy-docosa-13,16,19-all-cis-trienoyl-CoA [cytosol] + NADP+ [cytosol]

6228. (No2) (HMR_2540No2)
   0.000102881 prot_Q9BW60 [peroxisome] + pmet_HMR_2540 [cytosol] → 3-oxo-docosa-13,16,19-all-cis-trienoyl-CoA [cytosol] + CO2 [cytosol] + CoA [cytosol]

6229. (No3) (HMR_2540No3)
   0.000102881 prot_Q9GZR5 [peroxisome] + pmet_HMR_2540 [cytosol] → 3-oxo-docosa-13,16,19-all-cis-trienoyl-CoA [cytosol] + CO2 [cytosol] + CoA [cytosol]

6230. (No4) (HMR_2540No4)
   0.000102881 prot_Q9HB03 [peroxisome] + pmet_HMR_2540 [cytosol] → 3-oxo-docosa-13,16,19-all-cis-trienoyl-CoA [cytosol] + CO2 [cytosol] + CoA [cytosol]

6231. (No5) (HMR_2540No5)
   0.000102881 prot_A1L3X0 [peroxisome] + pmet_HMR_2540 [cytosol] → 3-oxo-docosa-13,16,19-all-cis-trienoyl-CoA [cytosol] + CO2 [cytosol] + CoA [cytosol]

6232. (No6) (HMR_2540No6)
   0.000102881 prot_Q9H5J4 [peroxisome] + pmet_HMR_2540 [cytosol] → 3-oxo-docosa-13,16,19-all-cis-trienoyl-CoA [cytosol] + CO2 [cytosol] + CoA [cytosol]

6233. (No1) (HMR_2542No1)
   6.61376e-11 prot_Q9P035 [peroxisome] + pmet_HMR_2542 [cytosol] → H2O [cytosol] + trans,cis,cis,cis-2,13,16,19-docosatetraenoyl-CoA [cytosol]

6234. (No2) (HMR_2542No2)
   6.61376e-11 prot_Q9BW72 [peroxisome] + pmet_HMR_2542 [cytosol] → H2O [cytosol] + trans,cis,cis,cis-2,13,16,19-docosatetraenoyl-CoA [cytosol]

6235. (No3) (HMR_2542No3)
   6.61376e-11 prot_B0YJ81 [peroxisome] + pmet_HMR_2542 [cytosol] → H2O [cytosol] + trans,cis,cis,cis-2,13,16,19-docosatetraenoyl-CoA [cytosol]

6236. (No4) (HMR_2542No4)
   6.61376e-11 prot_Q5VWC8 [peroxisome] + pmet_HMR_2542 [cytosol] → H2O [cytosol] + trans,cis,cis,cis-2,13,16,19-docosatetraenoyl-CoA [cytosol]

6237. (No5) (HMR_2542No5)
   6.61376e-11 prot_Q6Y1H2 [peroxisome] + pmet_HMR_2542 [cytosol] → H2O [cytosol] + trans,cis,cis,cis-2,13,16,19-docosatetraenoyl-CoA [cytosol]

6238. (No1) (HMR_2543No1)
   0.00173611 prot_Q9NZ01 [peroxisome] + pmet_HMR_2543 [cytosol] → 13,16,19-docosatrienoyl-CoA [cytosol] + NADP+ [cytosol]

6239. (No2) (HMR_2543No2)
   0.00173611 prot_Q5HYJ1 [peroxisome] + pmet_HMR_2543 [cytosol] → 13,16,19-docosatrienoyl-CoA [cytosol] + NADP+ [cytosol]

6240. (No1) (HMR_2546No1)
   pmet_HMR_2546 [cytosol] + 1.14312e-06 prot_Q9BTZ2 [peroxisome] → 5-oxo-EPE [cytosol] + H+ [cytosol] + NADPH [cytosol]

6241. (No2) (HMR_2546No2)
   pmet_HMR_2546 [cytosol] + 0.0059274 prot_P16152 [peroxisome] → 5-oxo-EPE [cytosol] + H+ [cytosol] + NADPH [cytosol]

6242. (No3) (HMR_2546No3)
   pmet_HMR_2546 [cytosol] + 1.14312e-06 prot_O75828 [peroxisome] → 5-oxo-EPE [cytosol] + H+ [cytosol] + NADPH [cytosol]

6243. (No1) (HMR_2553No1)
   1.17702e-05 prot_Q9HBI6 [peroxisome] + pmet_HMR_2553 [cytosol] → 20-hydroxy-LTB5 [cytosol] + H2O [cytosol] + NADP+ [cytosol]

6244. (No2) (HMR_2553No2)
   pmet_HMR_2553 [cytosol] + 2.17865e-05 prot_Q6NT55 [peroxisome] → 20-hydroxy-LTB5 [cytosol] + H2O [cytosol] + NADP+ [cytosol]

6245. (No3) (HMR_2553No3)
   pmet_HMR_2553 [cytosol] + 6.71772e-06 prot_P78329 [peroxisome] → 20-hydroxy-LTB5 [cytosol] + H2O [cytosol] + NADP+ [cytosol]

6246. (No4) (HMR_2553No4)
   2.17865e-05 prot_P98187 [peroxisome] + pmet_HMR_2553 [cytosol] → 20-hydroxy-LTB5 [cytosol] + H2O [cytosol] + NADP+ [cytosol]

6247. (No5) (HMR_2553No5)
   pmet_HMR_2553 [cytosol] + 6.71772e-06 prot_Q08477 [peroxisome] → 20-hydroxy-LTB5 [cytosol] + H2O [cytosol] + NADP+ [cytosol]

6248. (No1) (HMR_2555No1)
   1.17702e-05 prot_Q9HBI6 [peroxisome] + pmet_HMR_2555 [endoplasmic reticulum] → 20-hydroxy-LTB5 [endoplasmic reticulum] + H2O [endoplasmic reticulum] + NADP+ [endoplasmic reticulum]

6249. (No2) (HMR_2555No2)
   2.17865e-05 prot_Q6NT55 [peroxisome] + pmet_HMR_2555 [endoplasmic reticulum] → 20-hydroxy-LTB5 [endoplasmic reticulum] + H2O [endoplasmic reticulum] + NADP+ [endoplasmic reticulum]

6250. (No3) (HMR_2555No3)
   6.71772e-06 prot_P78329 [peroxisome] + pmet_HMR_2555 [endoplasmic reticulum] → 20-hydroxy-LTB5 [endoplasmic reticulum] + H2O [endoplasmic reticulum] + NADP+ [endoplasmic reticulum]

6251. (No4) (HMR_2555No4)
   2.17865e-05 prot_P98187 [peroxisome] + pmet_HMR_2555 [endoplasmic reticulum] → 20-hydroxy-LTB5 [endoplasmic reticulum] + H2O [endoplasmic reticulum] + NADP+ [endoplasmic reticulum]

6252. (No5) (HMR_2555No5)
   6.71772e-06 prot_Q08477 [peroxisome] + pmet_HMR_2555 [endoplasmic reticulum] → 20-hydroxy-LTB5 [endoplasmic reticulum] + H2O [endoplasmic reticulum] + NADP+ [endoplasmic reticulum]

6253. (No1) (HMR_2556No1)
   8.25001e-06 prot_P36269 [peroxisome] + pmet_HMR_2556 [cytosol] → glutamate [cytosol] + leukotriene D5 [cytosol]

6254. (No2) (HMR_2556No2)
   8.25001e-06 prot_P19440 [peroxisome] + pmet_HMR_2556 [cytosol] → glutamate [cytosol] + leukotriene D5 [cytosol]

6255. (No3) (HMR_2556No3)
   2.23115e-05 prot_Q14390 [peroxisome] + pmet_HMR_2556 [cytosol] → glutamate [cytosol] + leukotriene D5 [cytosol]

6256. (No4) (HMR_2556No4)
   2.23115e-05 prot_Q9UJ14 [peroxisome] + pmet_HMR_2556 [cytosol] → glutamate [cytosol] + leukotriene D5 [cytosol]

6257. (No5) (HMR_2556No5)
   2.23115e-05 prot_P36268 [peroxisome] + pmet_HMR_2556 [cytosol] → glutamate [cytosol] + leukotriene D5 [cytosol]

6258. (No6) (HMR_2556No6)
   2.23115e-05 prot_Q6P531 [peroxisome] + pmet_HMR_2556 [cytosol] → glutamate [cytosol] + leukotriene D5 [cytosol]

6259. (No1) (HMR_2557No1)
   4.77563e-08 prot_P35354 [peroxisome] + pmet_HMR_2557 [cytosol] → 15(R)-HpEPE [cytosol]

6260. (No2) (HMR_2557No2)
   4.77563e-08 prot_P23219 [peroxisome] + pmet_HMR_2557 [cytosol] → 15(R)-HpEPE [cytosol]

6261. (No1) (HMR_2561No1)
   15(R)-HEPE [cytosol] + O2 [cytosol] + 0.0335886 prot_P09917 [peroxisome] → 5(S),6(S)-epoxy-15(R)-HEPE [cytosol] + H2O [cytosol]

6262. (No1) (HMR_2562No1)
   0.00015015 prot_P34913 [peroxisome] + pmet_HMR_2562 [cytosol] → 15-epi-lipoxin B5 [cytosol]

6263. (No2) (HMR_2562No2)
   0.000326103 prot_P07099 [peroxisome] + pmet_HMR_2562 [cytosol] → 15-epi-lipoxin B5 [cytosol]

6264. (No1) (HMR_2563No1)
   0.00015015 prot_P34913 [peroxisome] + pmet_HMR_2563 [cytosol] → 15-epi-lipoxin A5 [cytosol] + H+ [cytosol]

6265. (No2) (HMR_2563No2)
   0.000326103 prot_P07099 [peroxisome] + pmet_HMR_2563 [cytosol] → 15-epi-lipoxin A5 [cytosol] + H+ [cytosol]

6266. (No1) (HMR_2565No1)
   EPA [nucleus] + O2 [nucleus] + 0.0335886 prot_P09917 [peroxisome] → 5(S)-HpEPE [nucleus]

6267. (No1) (HMR_2566No1)
   4.77563e-08 prot_P35354 [peroxisome] + pmet_HMR_2566 [nucleus] → 15(R)-HpEPE [nucleus]

6268. (No2) (HMR_2566No2)
   4.77563e-08 prot_P23219 [peroxisome] + pmet_HMR_2566 [nucleus] → 15(R)-HpEPE [nucleus]

6269. (No1) (HMR_2568No1)
   15(R)-HEPE [nucleus] + O2 [nucleus] + 0.0335886 prot_P09917 [peroxisome] → 5(S),6(S)-epoxy-15(R)-HEPE [nucleus] + H2O [nucleus]

6270. (No1) (HMR_2570No1)
   4.77563e-08 prot_P35354 [peroxisome] + pmet_HMR_2570 [endoplasmic reticulum] → 15(R)-HpEPE [endoplasmic reticulum]

6271. (No2) (HMR_2570No2)
   4.77563e-08 prot_P23219 [peroxisome] + pmet_HMR_2570 [endoplasmic reticulum] → 15(R)-HpEPE [endoplasmic reticulum]

6272. (No1) (HMR_2572No1)
   15(R)-HEPE [endoplasmic reticulum] + O2 [endoplasmic reticulum] + 0.0335886 prot_P09917 [peroxisome] → 5(S),6(S)-epoxy-15(R)-HEPE [endoplasmic reticulum] + H2O [endoplasmic reticulum]

6273. (No1) (HMR_2573No1)
   0.00015015 prot_P34913 [peroxisome] + pmet_HMR_2573 [endoplasmic reticulum] → 15-epi-lipoxin A5 [endoplasmic reticulum] + H+ [endoplasmic reticulum]

6274. (No2) (HMR_2573No2)
   0.000326103 prot_P07099 [peroxisome] + pmet_HMR_2573 [endoplasmic reticulum] → 15-epi-lipoxin A5 [endoplasmic reticulum] + H+ [endoplasmic reticulum]

6275. (No1) (HMR_2574No1)
   0.00015015 prot_P34913 [peroxisome] + pmet_HMR_2574 [endoplasmic reticulum] → 15-epi-lipoxin B5 [endoplasmic reticulum]

6276. (No2) (HMR_2574No2)
   0.000326103 prot_P07099 [peroxisome] + pmet_HMR_2574 [endoplasmic reticulum] → 15-epi-lipoxin B5 [endoplasmic reticulum]

6277. (No1) (HMR_2581No1)
   4.77563e-08 prot_P35354 [peroxisome] + pmet_HMR_2581 [cytosol] → H2O [cytosol] + NADP+ [cytosol] + PGH3 [cytosol]

6278. (No2) (HMR_2581No2)
   4.77563e-08 prot_P23219 [peroxisome] + pmet_HMR_2581 [cytosol] → H2O [cytosol] + NADP+ [cytosol] + PGH3 [cytosol]

6279. (No3) (HMR_2581No3)
   pmet_HMR_2581 [cytosol] + 4.77563e-08 prot_Q99426 [peroxisome] → H2O [cytosol] + NADP+ [cytosol] + PGH3 [cytosol]

6280. (No1) (HMR_2582No1)
   4.77563e-08 prot_P35354 [peroxisome] + pmet_HMR_2582 [nucleus] → H2O [nucleus] + NADP+ [nucleus] + PGH3 [nucleus]

6281. (No2) (HMR_2582No2)
   4.77563e-08 prot_P23219 [peroxisome] + pmet_HMR_2582 [nucleus] → H2O [nucleus] + NADP+ [nucleus] + PGH3 [nucleus]

6282. (No3) (HMR_2582No3)
   4.77563e-08 prot_Q99426 [peroxisome] + pmet_HMR_2582 [nucleus] → H2O [nucleus] + NADP+ [nucleus] + PGH3 [nucleus]

6283. (No1) (HMR_2583No1)
   pmet_HMR_2583 [cytosol] + 3.7037e-06 prot_Q15185 [peroxisome] → prostaglandin E3 [cytosol]

6284. (No2) (HMR_2583No2)
   pmet_HMR_2583 [cytosol] + 3.7037e-06 prot_Q9H7Z7 [peroxisome] → prostaglandin E3 [cytosol]

6285. (No3) (HMR_2583No3)
   pmet_HMR_2583 [cytosol] + 3.7037e-06 prot_O14684 [peroxisome] → prostaglandin E3 [cytosol]

6286. (No1) (HMR_2584No1)
   3.7037e-06 prot_Q15185 [peroxisome] + pmet_HMR_2584 [nucleus] → prostaglandin E3 [nucleus]

6287. (No2) (HMR_2584No2)
   3.7037e-06 prot_Q9H7Z7 [peroxisome] + pmet_HMR_2584 [nucleus] → prostaglandin E3 [nucleus]

6288. (No3) (HMR_2584No3)
   3.7037e-06 prot_O14684 [peroxisome] + pmet_HMR_2584 [nucleus] → prostaglandin E3 [nucleus]

6289. (No1) (HMR_2368No1)
   0.0060562 prot_O95864 [peroxisome] + pmet_HMR_2368 [cytosol] → gamma-linolenoyl-CoA [cytosol] + 2 H2O [cytosol] + NADP+ [cytosol]

6290. (No2) (HMR_2368No2)
   0.000793651 prot_O60427 [peroxisome] + pmet_HMR_2368 [cytosol] → gamma-linolenoyl-CoA [cytosol] + 2 H2O [cytosol] + NADP+ [cytosol]

6291. (No3) (HMR_2368No3)
   0.000793651 prot_Q9Y5Q0 [peroxisome] + pmet_HMR_2368 [cytosol] → gamma-linolenoyl-CoA [cytosol] + 2 H2O [cytosol] + NADP+ [cytosol]

6292. (No1) (HMR_2371No1)
   0.000102881 prot_Q9NYP7 [peroxisome] + pmet_HMR_2371 [cytosol] → 3-oxo-dihomo-gamma-linolenoyl-CoA [cytosol] + CO2 [cytosol] + CoA [cytosol]

6293. (No2) (HMR_2371No2)
   0.000102881 prot_Q9BW60 [peroxisome] + pmet_HMR_2371 [cytosol] → 3-oxo-dihomo-gamma-linolenoyl-CoA [cytosol] + CO2 [cytosol] + CoA [cytosol]

6294. (No3) (HMR_2371No3)
   0.000102881 prot_Q9GZR5 [peroxisome] + pmet_HMR_2371 [cytosol] → 3-oxo-dihomo-gamma-linolenoyl-CoA [cytosol] + CO2 [cytosol] + CoA [cytosol]

6295. (No4) (HMR_2371No4)
   0.000102881 prot_Q9HB03 [peroxisome] + pmet_HMR_2371 [cytosol] → 3-oxo-dihomo-gamma-linolenoyl-CoA [cytosol] + CO2 [cytosol] + CoA [cytosol]

6296. (No5) (HMR_2371No5)
   0.000102881 prot_A1L3X0 [peroxisome] + pmet_HMR_2371 [cytosol] → 3-oxo-dihomo-gamma-linolenoyl-CoA [cytosol] + CO2 [cytosol] + CoA [cytosol]

6297. (No6) (HMR_2371No6)
   0.000102881 prot_Q9H5J4 [peroxisome] + pmet_HMR_2371 [cytosol] → 3-oxo-dihomo-gamma-linolenoyl-CoA [cytosol] + CO2 [cytosol] + CoA [cytosol]

6298. (No1) (HMR_2378No1)
   0.00173611 prot_Q9NZ01 [peroxisome] + pmet_HMR_2378 [cytosol] → dihomo-gamma-linolenoyl-CoA [cytosol] + NADP+ [cytosol]

6299. (No2) (HMR_2378No2)
   0.00173611 prot_Q5HYJ1 [peroxisome] + pmet_HMR_2378 [cytosol] → dihomo-gamma-linolenoyl-CoA [cytosol] + NADP+ [cytosol]